# Terpenoid backbone biosynthesis - Brucella suis bv. 2 Bs143CITA
KEGG pathway bsui00900
Organism: Brucella suis bv. 2 Bs143CITA (Prokaryotes > Bacteria > Alphaproteobacteria > Brucella)
Derived from the reference map by orthology, which does not show that the pathway is active here.
Class: Metabolism > Metabolism of terpenoids and polyketides

Terpenoids, also known as isoprenoids, are a large class of natural products consisting of isoprene (C5) units. There are two biosynthetic pathways, the mevalonate pathway and the non-mevalonate pathway or the MEP/DOXP pathway, for the terpenoid building blocks: isopentenyl diphosphate (IPP) and dimethylallyl diphosphate (DMAPP). The action of prenyltransferases then generates higher-order building blocks: geranyl diphosphate (GPP), farsenyl diphosphate (FPP), and geranylgeranyl diphosphate (GGPP), which are the precursors of monoterpenoids (C10), sesquiterpenoids (C15), and diterpenoids (C20), respectively. Condensation of these building blocks gives rise to the precursors of sterols (C30) and carotenoids (C40). The MEP/DOXP pathway is absent in higher animals and fungi, but in green plants the MEP/DOXP and mevalonate pathways co-exist in separate cellular compartments. The MEP/DOXP pathway, operating in the plastids, is responsible for the formation of essential oil monoterpenes and linalyl acetate, some sesquiterpenes, diterpenes, and carotenoids and phytol. The mevalonate pathway, operating in the cytosol, gives rise to triterpenes, sterols, and most sesquiterpenes.

## C5 isoprenoid biosynthesis, non-mevalonate pathway (module M00096, partly present)
(1) D-Glyceraldehyde 3-phosphate + Pyruvate <=> 1-Deoxy-D-xylulose 5-phosphate. Pyruvate + D-Glyceraldehyde 3-phosphate <=> 1-Deoxy-D-xylulose 5-phosphate + CO2 (R05636, EC 2.2.1.7). Catalysed by 1-deoxy-D-xylulose-5-phosphate synthase: dxs (BSSP1_I1267).
(2) 1-Deoxy-D-xylulose 5-phosphate => 2-C-Methyl-D-erythritol 4-phosphate. Reaction R05688. No gene is listed for this step.
(3) 2-C-Methyl-D-erythritol 4-phosphate => 4-(Cytidine 5'-diphospho)-2-C-methyl-D-erythritol. 2-C-Methyl-D-erythritol 4-phosphate + CTP <=> 4-(Cytidine 5'-diphospho)-2-C-methyl-D-erythritol + Diphosphate (R05633, EC 2.7.7.60). Catalysed by 2-C-methyl-D-erythritol 4-phosphate cytidylyltransferase / 2-C-methyl-D-erythritol 2,4-cyclodiphosphate synthase: ispF (BSSP1_I0578).
(4) 4-(Cytidine 5'-diphospho)-2-C-methyl-D-erythritol => 2-Phospho-4-(cytidine 5'-diphospho)-2-C-methyl-D-erythritol. 4-(Cytidine 5'-diphospho)-2-C-methyl-D-erythritol + ATP <=> 2-Phospho-4-(cytidine 5'-diphospho)-2-C-methyl-D-erythritol + ADP (R05634, EC 2.7.1.148). Catalysed by 4-diphosphocytidyl-2-C-methyl-D-erythritol kinase: ispE (BSSP1_I1309).
(5) 2-Phospho-4-(cytidine 5'-diphospho)-2-C-methyl-D-erythritol => 2-C-Methyl-D-erythritol 2,4-cyclodiphosphate. 2-Phospho-4-(cytidine 5'-diphospho)-2-C-methyl-D-erythritol <=> 2-C-Methyl-D-erythritol 2,4-cyclodiphosphate + CMP (R05637, EC 4.6.1.12). Catalysed by 2-C-methyl-D-erythritol 4-phosphate cytidylyltransferase / 2-C-methyl-D-erythritol 2,4-cyclodiphosphate synthase: ispF.
(6) 2-C-Methyl-D-erythritol 2,4-cyclodiphosphate => 1-Hydroxy-2-methyl-2-butenyl 4-diphosphate. 2-C-Methyl-D-erythritol 2,4-cyclodiphosphate + 2 Reduced ferredoxin <=> 1-Hydroxy-2-methyl-2-butenyl 4-diphosphate + H2O + 2 Oxidized ferredoxin (R08689, EC 1.17.7.1). Catalysed by (E)-4-hydroxy-3-methylbut-2-enyl-diphosphate synthase: ispG (BSSP1_II1218). Alternatively: 1-Hydroxy-2-methyl-2-butenyl 4-diphosphate + H2O + Oxidized flavodoxin <=> 2-C-Methyl-D-erythritol 2,4-cyclodiphosphate + Reduced flavodoxin (R10859, EC 1.17.7.3). Catalysed by (E)-4-hydroxy-3-methylbut-2-enyl-diphosphate synthase: ispG.
(7) 1-Hydroxy-2-methyl-2-butenyl 4-diphosphate => Isopentenyl diphosphate. 1-Hydroxy-2-methyl-2-butenyl 4-diphosphate + 2 Reduced ferredoxin + 2 H+ <=> Isopentenyl diphosphate + 2 Oxidized ferredoxin + H2O (R05884, EC 1.17.7.4). Catalysed by 4-hydroxy-3-methylbut-2-en-1-yl diphosphate reductase: ispH (BSSP1_I1230).
(8) Isopentenyl diphosphate <=> Dimethylallyl diphosphate. Reaction R01123. No gene is listed for this step.

## C10-C20 isoprenoid biosynthesis, bacteria (module M00364, partly present)
(1) Dimethylallyl diphosphate + Isopentenyl diphosphate => Geranyl diphosphate. Dimethylallyl diphosphate + Isopentenyl diphosphate <=> Diphosphate + Geranyl diphosphate (R01658, EC 2.5.1.1). Catalysed by farnesyl diphosphate synthase: BSSP1_II1217.
(2) Geranyl diphosphate + Isopentenyl diphosphate => trans,trans-Farnesyl diphosphate. Geranyl diphosphate + Isopentenyl diphosphate <=> Diphosphate + trans,trans-Farnesyl diphosphate (R02003, EC 2.5.1.10). Catalysed by farnesyl diphosphate synthase: BSSP1_II1217.
(3) trans,trans-Farnesyl diphosphate + Isopentenyl diphosphate => Geranylgeranyl diphosphate. Reaction R02061. No gene is listed for this step.

## Further reactions
Acetyl-CoA <=> Acetoacetyl-CoA. 2 Acetyl-CoA <=> CoA + Acetoacetyl-CoA (R00238, EC 2.3.1.9). Catalysed by acetyl-CoA C-acetyltransferase: phbA-2 (BSSP1_II0407), BSSP1_II0735, phbA-1 (BSSP1_II1212).
trans-Anhydromevalonate 5-phosphate => Isopentenyl phosphate. trans-Anhydromevalonate 5-phosphate <=> Isopentenyl phosphate + CO2 (R12895, EC 4.1.1.126). Catalysed by flavin prenyltransferase: BSSP1_II0256.
1-Hydroxy-2-methyl-2-butenyl 4-diphosphate => Dimethylallyl diphosphate. Dimethylallyl diphosphate + 2 Oxidized ferredoxin + H2O <=> 1-Hydroxy-2-methyl-2-butenyl 4-diphosphate + 2 Reduced ferredoxin + 2 H+ (R08210, EC 1.17.7.4). Catalysed by 4-hydroxy-3-methylbut-2-en-1-yl diphosphate reductase: ispH.
trans,trans-Farnesyl diphosphate => di-trans,poly-cis-Undecaprenyl diphosphate. trans,trans-Farnesyl diphosphate + 8 Isopentenyl diphosphate <=> di-trans,poly-cis-Undecaprenyl diphosphate + 8 Diphosphate (R06447, EC 2.5.1.31). Catalysed by undecaprenyl diphosphate synthase: uppS (BSSP1_I0542).
trans,trans-Farnesyl diphosphate => all-trans-Octaprenyl diphosphate. trans,trans-Farnesyl diphosphate + 5 Isopentenyl diphosphate <=> all-trans-Octaprenyl diphosphate + 5 Diphosphate (R09248, EC 2.5.1.90). Catalysed by octaprenyl-diphosphate synthase: BSSP1_I1302.

## Compounds on the reference map, across all species
Pyruvate; Acetyl-CoA; D-Glyceraldehyde 3-phosphate; Isopentenyl diphosphate; Dimethylallyl diphosphate; Acetoacetyl-CoA; Geranyl diphosphate; Geranylgeranyl diphosphate; (S)-3-Hydroxy-3-methylglutaryl-CoA; (R)-Mevalonate; trans,trans-Farnesyl diphosphate; (R)-5-Phosphomevalonate; (2E,6E)-Farnesol; (R)-5-Diphosphomevalonate; all-trans-Hexaprenyl diphosphate; cis-1,4-Polyisoprene; 2-trans,6-trans-Farnesal; all-trans-Nonaprenyl diphosphate; all-trans-Octaprenyl diphosphate; all-trans-Heptaprenyl diphosphate; all-trans-Pentaprenyl diphosphate; Protein C-terminal S-farnesyl-L-cysteine; di-trans,poly-cis-Undecaprenyl diphosphate; Protein C-terminal S-farnesyl-L-cysteine methyl ester; Phytyl diphosphate; ditrans,polycis-Polyprenyl diphosphate; Polyprenol; 2-C-Methyl-D-erythritol 4-phosphate; 4-(Cytidine 5'-diphospho)-2-C-methyl-D-erythritol; 2-Phospho-4-(cytidine 5'-diphospho)-2-C-methyl-D-erythritol; 1-Deoxy-D-xylulose 5-phosphate; 2-C-Methyl-D-erythritol 2,4-cyclodiphosphate; 1-Hydroxy-2-methyl-2-butenyl 4-diphosphate; Isoprene; 2-cis,6-trans-Farnesyl diphosphate; all-trans-Decaprenyl diphosphate; trans,octacis-Decaprenyl diphosphate; Farnesylcysteine; 2-cis,6-cis-Farnesyl diphosphate; tritrans,heptacis-Undecaprenyl diphosphate; trans,polycis-Polyprenyl diphosphate; S-Farnesyl protein; trans,trans-Farnesyl phosphate; Isopentenyl phosphate; (R)-Mevalonate 3-phosphate; (R)-Mevalonate 3,5-bisphosphate; trans-Anhydromevalonate 5-phosphate

## Related pathways
Glycolysis / Gluconeogenesis; Ubiquinone and other terpenoid-quinone biosynthesis; Cysteine and methionine metabolism; Carotenoid biosynthesis
